AGORA2 Escherichia coli MP021017 11: Biotin metabolism
Organism: Escherichia coli MP021017 11
19 reactions and 12 genes.

reaction | equation | compartment | EC | gene rule | PMID
AOXSr: 8-amino-7-oxononanoate synthase | L-alanine + proton + Pimeloyl-CoA <-> 8-Amino-7-oxononanoate + Carbon dioxide + Coenzyme A | cytosol | 2.3.1.47 | - | -
AMAOTr: adenosylmethionine-8-amino-7-oxononanoate transaminase | 8-Amino-7-oxononanoate + S-Adenosyl-L-methionine <-> S-Adenosyl-4-methylthio-2-oxobutanoate + 7,8-Diaminononanoate | cytosol | 2.6.1.62 | 1116065.3.836.peg | -
DBTS: dethiobiotin synthase | ATP + Carbon dioxide + 7,8-Diaminononanoate -> ADP + Dethiobiotin + 3 proton + hydrogenphosphate | cytosol | 6.3.3.3 | 1116065.3.1762.peg or 1116065.3.840.peg | -
BTS4: Biotin synthase | S-Adenosyl-L-methionine + Dethiobiotin + Sulfur -> Biotin + 5-Deoxyadenosine + proton + L-methionine | cytosol | 2.8.1.6 | 1116065.3.837.peg | -
BAAH: Biotin-amide amidohydrolase | Biotin amide + Water <-> Biotin + Ammonium | cytosol | - | ECMP02101711_RS02425 or WP_001301272.1 | -
BSORx: Biotin sulfoxide reductase | d-biotin d-sulfoxide + proton + Nicotinamide adenine dinucleotide - reduced -> Biotin + Water + Nicotinamide adenine dinucleotide | cytosol | 1.-.-.- | ECMP02101711_RS04585 | -
BSORy: Biotin sulfoxide reductase | d-biotin d-sulfoxide + proton + Nicotinamide adenine dinucleotide phosphate - reduced -> Biotin + Water + Nicotinamide adenine dinucleotide phosphate | cytosol | 1.-.-.- | ECMP02101711_RS04585 | -
BTNCLi: biotin-carboxyl-carrier-protein:carbon-dioxide ligase (ADP-forming) | Holocarboxylase (biotin covalent bound to Lys residue of apoC) + ATP + Bicarbonate -> ADP + Carboxybiotin-carboxyl-carrier protein + proton + hydrogenphosphate | cytosol | - | (unknown gene and ECMP02101711_RS05975 and ECMP02101711_RS05970 and ECMP02101711_RS00540) or WP_001408512.1 | -
BTND1: Biotinidase (Biotin) | Biocytin + Water -> Biotin + L-lysine | cytosol | 3.5.1.12 | WP_001301272.1 or ECMP02101711_RS02425 | -
MALCOAMT: Malonyl-CoA methyltransferase BioC | S-Adenosyl-L-methionine + Malonyl-CoA -> S-Adenosyl-L-homocysteine + Malonyl-CoA methyl ester | cytosol | 2.1.1.197 | - | -
MALCOACD: Malonyl-CoA condensation catalyzed by FabH | proton + Malonyl-[acyl-carrier protein] + Malonyl-CoA methyl ester -> 3-ketoglutaryl-ACP methyl ester + Carbon dioxide + Coenzyme A | cytosol | - | - | -
3OAACPR1: 3-ketoacyl-ACP-reductase (FabG) | 3-ketoglutaryl-ACP methyl ester + proton + Nicotinamide adenine dinucleotide phosphate - reduced -> 3-hydroxyglutaryl-ACP methyl ester + Nicotinamide adenine dinucleotide phosphate | cytosol | - | - | -
3HACPR1: 3-hydroxyacyl-ACP-dehydratase (FabZ) | 3-hydroxyglutaryl-ACP methyl ester -> Enoylglutaryl-ACP methyl ester + Water | cytosol | - | - | -
EACPR1: Enoyl-ACP-reductase (FabI) | Enoylglutaryl-ACP methyl ester + proton + Nicotinamide adenine dinucleotide phosphate - reduced -> Glutaryl-ACP methyl ester + Nicotinamide adenine dinucleotide phosphate | cytosol | - | - | -
GACPCD: Glutaryl-ACP condensation catalyzed by FabB or FabF | Glutaryl-ACP methyl ester + proton + Malonyl-[acyl-carrier protein] -> 3-ketopimeloyl-ACP methyl ester + acyl carrier protein + Carbon dioxide | cytosol | - | - | -
3OAACPR2: 3-ketoacyl-ACP-reductase (FabG) | 3-ketopimeloyl-ACP methyl ester + proton + Nicotinamide adenine dinucleotide phosphate - reduced -> 3-hydroxypimeloyl-ACP methyl ester + Nicotinamide adenine dinucleotide phosphate | cytosol | - | - | -
3HACPR2: 3-hydroxyacyl-ACP-dehydratase (FabZ) | 3-hydroxypimeloyl-ACP methyl ester -> Enoylpimeloyl-ACP methyl ester + Water | cytosol | - | - | -
EACPR2: Enoyl-ACP-reductase (FabI) | Enoylpimeloyl-ACP methyl ester + proton + Nicotinamide adenine dinucleotide phosphate - reduced -> Nicotinamide adenine dinucleotide phosphate + Pimeloyl-ACP methyl ester | cytosol | - | - | -
PMACPME: Cleavage of ester from pimeloyl-ACP methyl ester (BioH) | Water + Pimeloyl-ACP methyl ester -> proton + methanol + Pimeloyl-ACP | cytosol | 3.1.1.85 | 1116065.3.3892_4.peg | -

Genes: 1116065.3.836.peg, ECMP02101711_RS02425, WP_001301272.1, ECMP02101711_RS04585, ECMP02101711_RS05975, ECMP02101711_RS05970, ECMP02101711_RS00540, WP_001408512.1, 1116065.3.837.peg, 1116065.3.1762.peg, 1116065.3.840.peg, 1116065.3.3892_4.peg